AGORA2 Vibrio parahaemolyticus SNUVpS 1: Glutathione metabolism
Organism: Vibrio parahaemolyticus SNUVpS 1
15 reactions and 26 genes.

- L-gamma-Glutamyl-L-amino acid <-> 5-oxoprolinate + L-2-Amino acid in the cytosol. (5-L-Glutamyl)-L-amino-acid 5-glutamyltransferase (cyclizing), encoded by WP_005495884.1.
- 5-oxoprolinate + ATP + 2 Water -> ADP + L-glutamate + proton + hydrogenphosphate in the cytosol. 5-Oxoproline Amidohydrolase (ATP-Hydrolysing) (Ir) (EC 3.5.2.9), encoded by WP_005393578.1 or C748_RS0109335.
- L-3-Cyanoalanine + L-glutamate + proton <-> gamma-Glutamyl-beta-cyanoalanine + Water in the cytosol. (5-Glutamyl)-peptide:amino-acid 5-glutamyltransferase (EC 2.3.2.2), encoded by C748_RS0123365.
- L-3-Cyanoalanine + L-glutamate + 2 proton -> gamma-Glutamyl-3-aminopropiononitrile + Carbon dioxide + Water in the cytosol. (5-Glutamyl)-peptide:amino-acid 5-glutamyltransferase (EC 2.3.2.2), encoded by C748_RS0123365.
- L-cysteinylglycine + L-glutamate -> Reduced glutathione + Water in the cytosol. Gamma-glutamyltransferase (EC 2.3.2.2), encoded by C748_RS0123365.
- Coenzyme A + Reduced glutathione + Nicotinamide adenine dinucleotide phosphate <-> CoA-glutathione + Nicotinamide adenine dinucleotide phosphate - reduced in the cytosol. glutathione:NADP+ oxidoreductase (CoA-acylating), encoded by WP_005498910.1 or C748_RS0104110.
- 15(S)-HPETE(1-) + 2 Reduced glutathione <-> Oxidized glutathione + Water + (15S)-15-Hydroxy-5,8,11-cis-13-trans-eicosatetraenoate in the cytosol. Glutathione: 15-HPETE oxidoreductase, encoded by C748_RS0102650 or WP_005499347.1 or WP_005460424.1.
- 2 Reduced glutathione + Nicotinamide adenine dinucleotide phosphate <-> Oxidized glutathione + proton + Nicotinamide adenine dinucleotide phosphate - reduced in the cytosol. glutathione disulfide reductase (EC 1.8.1.7), encoded by C748_RS0121240.
- 2 Reduced glutathione + Hydrogen peroxide -> Oxidized glutathione + 2 Water in the cytosol. Glutathione Peroxidase (EC 1.11.1.9), encoded by (WP_005460424.1 or WP_005499347.1 or C748_RS0102650) or (WP_005460424.1 or C748_RS0102650 or WP_005499347.1).
- (gamma-Glutamylcysteine)n-glycine + Reduced glutathione <-> [Glu(-Cys)]n+1-Gly + Glycine in the cytosol. Glutathione:poly(4-glutamyl-cysteinyl)glycine 4-glutamylcysteinyltransferase, encoded by WP_017449527.1.
- ATP + gamma-L-Glutamyl-L-cysteine + Glycine -> ADP + Reduced glutathione + proton + hydrogenphosphate in the cytosol. Glutathione Synthetase (EC 6.3.2.3), encoded by C748_RS0119245.
- ATP + L-cysteine + L-glutamate -> ADP + gamma-L-Glutamyl-L-cysteine + proton + hydrogenphosphate in the cytosol. Gamma-Glutamylcysteine Synthetase (EC 6.3.2.2), encoded by WP_015297257.1 or C748_RS0105385.
- gamma-L-Glutamyl-L-cysteine -> 5-oxoprolinate + L-cysteine in the cytosol. (5-L-Glutamyl)-L-Amino-Acid 5-Glutamyltransferase (Cyclizing) (EC 2.3.2.4), encoded by WP_005454676.1 or WP_005495884.1.
- L-cysteinylglycine + Water -> L-cysteine + Glycine in the cytosol. Alanyl Aminopeptidase (Cys-Gly) (EC 3.4.11.1, 3.4.11.2, 3.4.11.23, 3.4.13.-, 3.4.13.18), encoded by C748_RS0106470 or C748_RS0123220 or C748_RS0113765 or C748_RS0116160 or C748_RS0123010 or (WP_005460223.1 or C748_RS0116540) or C748_RS0123010.
- N1,N8-Bis(glutathionyl)spermidine + Hydroperoxide <-> Water + ROH + Trypanothione disulfide in the cytosol. trypanothione:hydroperoxide oxidoreductase, encoded by WP_005481097.1 or WP_017447438.1 or WP_005477269.1 or WP_005395542.1.